AGORA2 Escherichia coli KTE89: Transport, periplasmatic (part 2 of 5)
Organism: Escherichia coli KTE89
1141 reactions.

213. N-(4-Hydroxyphenyl)Propanamide Glucuronide (AM5 Glucuronide) diffusion extracellular to periplasm
   N-(4-Hydroxyphenyl)Propanamide Glucuronide (AM5 Glucuronide) [extracellular space] <=> N-(4-Hydroxyphenyl)Propanamide Glucuronide (AM5 Glucuronide) [periplasm]

214. Glucuronate transport in via proton symport N-(4-Hydroxyphenyl)Propanamide Glucuronide (AM5 Glucuronide), periplasmatic
   N-(4-Hydroxyphenyl)Propanamide Glucuronide (AM5 Glucuronide) [periplasm] + H+ [periplasm] => N-(4-Hydroxyphenyl)Propanamide Glucuronide (AM5 Glucuronide) [cytosol] + H+ [cytosol]

215. beta-glucuronidase reaction product export N-(4-Hydroxyphenyl)Propanamide (AM5), periplasmatic
   N-(4-Hydroxyphenyl)Propanamide (AM5) [cytosol] => N-(4-Hydroxyphenyl)Propanamide (AM5) [periplasm]

216. N-(4-Hydroxyphenyl)Propanamide (AM5) diffusion extracellular to periplasm
   N-(4-Hydroxyphenyl)Propanamide (AM5) [extracellular space] <=> N-(4-Hydroxyphenyl)Propanamide (AM5) [periplasm]

217. Desmethylnoralfentanil Glucuronide (AM6 Glucuronide) diffusion extracellular to periplasm
   Desmethylnoralfentanil Glucuronide (AM6 Glucuronide) [extracellular space] <=> Desmethylnoralfentanil Glucuronide (AM6 Glucuronide) [periplasm]

218. Glucuronate transport in via proton symport Desmethylnoralfentanil Glucuronide (AM6 Glucuronide), periplasmatic
   Desmethylnoralfentanil Glucuronide (AM6 Glucuronide) [periplasm] + H+ [periplasm] => Desmethylnoralfentanil Glucuronide (AM6 Glucuronide) [cytosol] + H+ [cytosol]

219. beta-glucuronidase reaction product export Desmethylnoralfentanil (AM6), periplasmatic
   Desmethylnoralfentanil (AM6) [cytosol] => Desmethylnoralfentanil (AM6) [periplasm]

220. Desmethylnoralfentanil (AM6) diffusion extracellular to periplasm
   Desmethylnoralfentanil (AM6) [extracellular space] <=> Desmethylnoralfentanil (AM6) [periplasm]

221. Carboxylamiodarone Glucuronide (M19) diffusion extracellular to periplasm
   Carboxylamiodarone Glucuronide (M19) [extracellular space] <=> Carboxylamiodarone Glucuronide (M19) [periplasm]

222. Glucuronate transport in via proton symport Carboxylamiodarone Glucuronide (M19), periplasmatic
   Carboxylamiodarone Glucuronide (M19) [periplasm] + H+ [periplasm] => Carboxylamiodarone Glucuronide (M19) [cytosol] + H+ [cytosol]

223. beta-glucuronidase reaction product export Carboxylamiodarone (M12), periplasmatic
   Carboxylamiodarone (M12) [cytosol] => Carboxylamiodarone (M12) [periplasm]

224. Carboxylamiodarone (M12) diffusion extracellular to periplasm
   Carboxylamiodarone (M12) [extracellular space] <=> Carboxylamiodarone (M12) [periplasm]

225. Amiodarone Glucuronide (M16) diffusion extracellular to periplasm
   Amiodarone Glucuronide (M16) [extracellular space] <=> Amiodarone Glucuronide (M16) [periplasm]

226. Glucuronate transport in via proton symport Amiodarone Glucuronide (M16), periplasmatic
   Amiodarone Glucuronide (M16) [periplasm] + H+ [periplasm] => Amiodarone Glucuronide (M16) [cytosol] + H+ [cytosol]

227. beta-glucuronidase reaction product export Amiodarone, periplasmatic
   Amiodarone [cytosol] => Amiodarone [periplasm]

228. Amiodarone diffusion extracellular to periplasm
   Amiodarone [extracellular space] <=> Amiodarone [periplasm]

229. Amantadine M6 Glucuronide diffusion extracellular to periplasm
   Amantadine M6 Glucuronide [extracellular space] <=> Amantadine M6 Glucuronide [periplasm]

230. Glucuronate transport in via proton symport Amantadine M6 Glucuronide, periplasmatic
   Amantadine M6 Glucuronide [periplasm] + H+ [periplasm] => Amantadine M6 Glucuronide [cytosol] + H+ [cytosol]

231. beta-glucuronidase reaction product export Oxidation Product Of M3 M6, periplasmatic
   Oxidation Product Of M3 M6 [cytosol] => Oxidation Product Of M3 M6 [periplasm]

232. Oxidation Product Of M3 M6 diffusion extracellular to periplasm
   Oxidation Product Of M3 M6 [extracellular space] <=> Oxidation Product Of M3 M6 [periplasm]

233. 4-Aminobenzoylglycine Glucuronide diffusion extracellular to periplasm
   4-Aminobenzoylglycine Glucuronide [extracellular space] <=> 4-Aminobenzoylglycine Glucuronide [periplasm]

234. Glucuronate transport in via proton symport 4-Aminobenzoylglycine Glucuronide, periplasmatic
   4-Aminobenzoylglycine Glucuronide [periplasm] + H+ [periplasm] => 4-Aminobenzoylglycine Glucuronide [cytosol] + H+ [cytosol]

235. beta-glucuronidase reaction product export 4-Aminobenzoylglycine, periplasmatic
   4-Aminobenzoylglycine [cytosol] => 4-Aminobenzoylglycine [periplasm]

236. 4-Aminobenzoylglycine diffusion extracellular to periplasm
   4-Aminobenzoylglycine [extracellular space] <=> 4-Aminobenzoylglycine [periplasm]

237. 7-Amino Nitrozepam diffusion extracellular to periplasm
   7-Amino Nitrozepam [extracellular space] <=> 7-Amino Nitrozepam [periplasm]

238. L-arabinose diffusion extracellular to periplasm
   L-arabinose [extracellular space] <=> L-arabinose [periplasm]

239. L-arabinose transport via ABC system, periplasmatic, EC 3.6.3.17
   L-arabinose [periplasm] + ATP [cytosol] + H2O [cytosol] => ADP [cytosol] + L-arabinose [cytosol] + H+ [cytosol] + phosphate [cytosol]

240. Arbutin diffusion extracellular to periplasm
   Arbutin [extracellular space] <=> Arbutin [periplasm]

241. arbutin transport via PEP:Pyr PTS, periplasmatic
   Arbutin [periplasm] + Phosphoenolpyruvate [cytosol] => Arbutin 6-phosphate [cytosol] + Pyruvate [cytosol]

242. L-arginine diffusion extracellular to periplasm
   L-arginine [extracellular space] <=> L-arginine [periplasm]

243. Y+Lat2 Utilized Transport, periplasmatic
   L-arginine [periplasm] + Ornithine [cytosol] <=> L-arginine [cytosol] + Ornithine [periplasm]

244. ornithine transport via ABC system, periplasmatic, EC 3.6.3.21
   ATP [cytosol] + H2O [cytosol] + Ornithine [periplasm] => ADP [cytosol] + H+ [cytosol] + Ornithine [cytosol] + phosphate [cytosol]

245. putrescine/ornithine antiporter, periplasmatic
   Ornithine [cytosol] + Putrescine [periplasm] <=> Ornithine [periplasm] + Putrescine [cytosol]

246. Ornithine diffusion extracellular to periplasm
   Ornithine [extracellular space] <=> Ornithine [periplasm]

247. putrescine excretion (cytosol to extracellular), periplasmatic
   Putrescine [cytosol] => Putrescine [periplasm]

248. Putrescine-ABC transport, periplasmatic, EC 3.6.3.31
   ATP [cytosol] + H2O [cytosol] + Putrescine [periplasm] => ADP [cytosol] + H+ [cytosol] + phosphate [cytosol] + Putrescine [cytosol]

249. putrescine transport in via proton symport, periplasmatic
   H+ [periplasm] + Putrescine [periplasm] => H+ [cytosol] + Putrescine [cytosol]

250. Putrescine diffusion extracellular to periplasm
   Putrescine [extracellular space] <=> Putrescine [periplasm]

251. L-asparagine diffusion extracellular to periplasm
   L-asparagine [extracellular space] <=> L-asparagine [periplasm]

252. L-asparagine reversible transport via proton symport, periplasmatic
   L-asparagine [periplasm] + H+ [periplasm] <=> L-asparagine [cytosol] + H+ [cytosol]

253. L-aspartate diffusion extracellular to periplasm
   L-aspartate [extracellular space] <=> L-aspartate [periplasm]

254. L-aspartate transport via ABC system, periplasmatic, EC 3.6.3.21
   L-aspartate [periplasm] + ATP [cytosol] + H2O [cytosol] => ADP [cytosol] + L-aspartate [cytosol] + H+ [cytosol] + phosphate [cytosol]

255. Aspartate transport via proton symport (2 H) irreversible, periplasmatic
   L-aspartate [periplasm] + 2 H+ [periplasm] => L-aspartate [cytosol] + 2 H+ [cytosol]

256. L-asparate transport via proton symport (3 H), periplasmatic
   L-aspartate [periplasm] + 3 H+ [periplasm] => L-aspartate [cytosol] + 3 H+ [cytosol]

257. beta-glucuronidase reaction product export atorvastatin-acid, periplasmatic
   atorvastatin-acid [cytosol] => atorvastatin-acid [periplasm]

258. atorvastatin-acid diffusion extracellular to periplasm
   atorvastatin-acid [extracellular space] <=> atorvastatin-acid [periplasm]

259. atorvastatin-acyl-glucuronide / G2 diffusion extracellular to periplasm
   atorvastatin-acyl-glucuronide / G2 [extracellular space] <=> atorvastatin-acyl-glucuronide / G2 [periplasm]

260. Glucuronate transport in via proton symport atorvastatin-acyl-glucuronide / G2, periplasmatic
   atorvastatin-acyl-glucuronide / G2 [periplasm] + H+ [periplasm] => atorvastatin-acyl-glucuronide / G2 [cytosol] + H+ [cytosol]

261. atorvastatin-ether-glucuronide -G1 diffusion extracellular to periplasm
   atorvastatin-ether-glucuronide -G1 [extracellular space] <=> atorvastatin-ether-glucuronide -G1 [periplasm]

262. Glucuronate transport in via proton symport atorvastatin-ether-glucuronide -G1, periplasmatic
   atorvastatin-ether-glucuronide -G1 [periplasm] + H+ [periplasm] => atorvastatin-ether-glucuronide -G1 [cytosol] + H+ [cytosol]

263. atorvastatin-lactone-ether-glucuronide / G3 diffusion extracellular to periplasm
   atorvastatin-lactone-ether-glucuronide / G3 [extracellular space] <=> atorvastatin-lactone-ether-glucuronide / G3 [periplasm]

264. Glucuronate transport in via proton symport atorvastatin-lactone-ether-glucuronide / G3, periplasmatic
   atorvastatin-lactone-ether-glucuronide / G3 [periplasm] + H+ [periplasm] => atorvastatin-lactone-ether-glucuronide / G3 [cytosol] + H+ [cytosol]

265. beta-glucuronidase reaction product export atorvastatin-lactone, periplasmatic
   atorvastatin-lactone [cytosol] => atorvastatin-lactone [periplasm]

266. atorvastatin-lactone diffusion extracellular to periplasm
   atorvastatin-lactone [extracellular space] <=> atorvastatin-lactone [periplasm]

267. Bis-(P-Hydroxy-Phenyl)-Pyridyl-2-Methane Glucuronide diffusion extracellular to periplasm
   Bis-(P-Hydroxy-Phenyl)-Pyridyl-2-Methane Glucuronide [extracellular space] <=> Bis-(P-Hydroxy-Phenyl)-Pyridyl-2-Methane Glucuronide [periplasm]

268. Glucuronate transport in via proton symport Bis-(P-Hydroxy-Phenyl)-Pyridyl-2-Methane Glucuronide, periplasmatic
   Bis-(P-Hydroxy-Phenyl)-Pyridyl-2-Methane Glucuronide [periplasm] + H+ [periplasm] => Bis-(P-Hydroxy-Phenyl)-Pyridyl-2-Methane Glucuronide [cytosol] + H+ [cytosol]

269. beta-glucuronidase reaction product export (Bis-(P-Hydroxyphenyl)-Pyridyl-2-Methane, periplasmatic
   (Bis-(P-Hydroxyphenyl)-Pyridyl-2-Methane [cytosol] => (Bis-(P-Hydroxyphenyl)-Pyridyl-2-Methane [periplasm]

270. (Bis-(P-Hydroxyphenyl)-Pyridyl-2-Methane diffusion extracellular to periplasm
   (Bis-(P-Hydroxyphenyl)-Pyridyl-2-Methane [extracellular space] <=> (Bis-(P-Hydroxyphenyl)-Pyridyl-2-Methane [periplasm]

271. beta-glucuronidase reaction product export BILR 355, periplasmatic
   BILR 355 [cytosol] => BILR 355 [periplasm]

272. BILR 355 diffusion extracellular to periplasm
   BILR 355 [extracellular space] <=> BILR 355 [periplasm]

273. BILR M10 diffusion extracellular to periplasm
   BILR M10 [extracellular space] <=> BILR M10 [periplasm]

274. Glucuronate transport in via proton symport BILR M10, periplasmatic
   BILR M10 [periplasm] + H+ [periplasm] => BILR M10 [cytosol] + H+ [cytosol]

275. BILR M12 diffusion extracellular to periplasm
   BILR M12 [extracellular space] <=> BILR M12 [periplasm]

276. Glucuronate transport in via proton symport BILR M12, periplasmatic
   BILR M12 [periplasm] + H+ [periplasm] => BILR M12 [cytosol] + H+ [cytosol]

277. beta-glucuronidase reaction product export BILR M14, periplasmatic
   BILR M14 [cytosol] => BILR M14 [periplasm]

278. BILR M14 diffusion extracellular to periplasm
   BILR M14 [extracellular space] <=> BILR M14 [periplasm]

279. BILR M15 diffusion extracellular to periplasm
   BILR M15 [extracellular space] <=> BILR M15 [periplasm]

280. Glucuronate transport in via proton symport BILR M15, periplasmatic
   BILR M15 [periplasm] + H+ [periplasm] => BILR M15 [cytosol] + H+ [cytosol]

281. BILR M16 diffusion extracellular to periplasm
   BILR M16 [extracellular space] <=> BILR M16 [periplasm]

282. Glucuronate transport in via proton symport BILR M16, periplasmatic
   BILR M16 [periplasm] + H+ [periplasm] => BILR M16 [cytosol] + H+ [cytosol]

283. beta-glucuronidase reaction product export BILR M7, periplasmatic
   BILR M7 [cytosol] => BILR M7 [periplasm]

284. BILR M7 diffusion extracellular to periplasm
   BILR M7 [extracellular space] <=> BILR M7 [periplasm]

285. Bosentan Glucuronide diffusion extracellular to periplasm
   Bosentan Glucuronide [extracellular space] <=> Bosentan Glucuronide [periplasm]

286. Glucuronate transport in via proton symport Bosentan Glucuronide, periplasmatic
   Bosentan Glucuronide [periplasm] + H+ [periplasm] => Bosentan Glucuronide [cytosol] + H+ [cytosol]

287. beta-glucuronidase reaction product export Bosentan, periplasmatic
   Bosentan [cytosol] => Bosentan [periplasm]

288. Bosentan diffusion extracellular to periplasm
   Bosentan [extracellular space] <=> Bosentan [periplasm]

289. Biotin diffusion extracellular to periplasm
   Biotin [extracellular space] <=> Biotin [periplasm]

290. Biotin uptake via permease (reversible), periplasmatic
   Biotin [periplasm] <=> Biotin [cytosol]

291. butanesulfonate diffusion extracellular to periplasm
   butanesulfonate [extracellular space] <=> butanesulfonate [periplasm]

292. butanesulfonate transport via ABC system, periplasmatic
   ATP [cytosol] + butanesulfonate [periplasm] + H2O [cytosol] => ADP [cytosol] + butanesulfonate [cytosol] + H+ [cytosol] + phosphate [cytosol]

293. butyrate diffusion extracellular to periplasm
   Butyrate [extracellular space] <=> Butyrate [periplasm]

294. Butyrate Transport via Proton Symport, Reversible, periplasmatic
   Butyrate [periplasm] + H+ [periplasm] <=> Butyrate [cytosol] + H+ [cytosol]

295. Benzamide transport via proton symport, periplasm
   Benzamide [periplasm] + H+ [periplasm] <=> Benzamide [cytosol] + H+ [cytosol]

296. Benzoic Acid Glucuronide diffusion extracellular to periplasm
   Benzoic Acid Glucuronide [extracellular space] <=> Benzoic Acid Glucuronide [periplasm]

297. Glucuronate transport in via proton symport Benzoic Acid Glucuronide, periplasmatic
   Benzoic Acid Glucuronide [periplasm] + H+ [periplasm] => Benzoic Acid Glucuronide [cytosol] + H+ [cytosol]

298. beta-glucuronidase reaction product export Benzoate, periplasmatic
   benzoate [cytosol] => benzoate [periplasm]

299. benzoate diffusion extracellular to periplasm
   benzoate [extracellular space] <=> benzoate [periplasm]

300. chenodeoxycholate diffusion extracellular to periplasm
   chenodeoxycholate [extracellular space] <=> chenodeoxycholate [periplasm]

301. Bile acid transport, chenodeoxycholate, periplasmatic
   chenodeoxycholate [periplasm] + H+ [periplasm] <=> chenodeoxycholate [cytosol] + H+ [cytosol]

302. calcium(2+) diffusion extracellular to periplasm, EC 3.6.3.8
   calcium(2+) [extracellular space] <=> calcium(2+) [periplasm]

303. Calcium transport via proton antiport, irreversible, periplasmatic
   calcium(2+) [periplasm] + H+ [cytosol] => calcium(2+) [cytosol] + H+ [periplasm]

304. S-carboxy ibuprofen glucuronide diffusion extracellular to periplasm
   S-carboxy ibuprofen glucuronide [extracellular space] <=> S-carboxy ibuprofen glucuronide [periplasm]

305. Glucuronate transport in via proton symport (in),S-carboxy ibuprofen glucuronide, periplasmatic
   S-carboxy ibuprofen glucuronide [periplasm] + H+ [periplasm] => S-carboxy ibuprofen glucuronide [cytosol] + H+ [cytosol]

306. beta-glucuronidase reaction product export,S-carboxy ibuprofen, periplasmatic
   S-carboxy ibuprofen [cytosol] => S-carboxy ibuprofen [periplasm]

307. S-carboxy ibuprofen diffusion extracellular to periplasm
   S-carboxy ibuprofen [extracellular space] <=> S-carboxy ibuprofen [periplasm]

308. Cob(I)alamin diffusion extracellular to periplasm
   Cob(I)alamin [extracellular space] <=> Cob(I)alamin [periplasm]

309. Cob(1)alamin transport via ABC system, periplasmatic, EC 3.6.3.33
   ATP [cytosol] + Cob(I)alamin [periplasm] + H2O [cytosol] => ADP [cytosol] + Cob(I)alamin [cytosol] + H+ [cytosol] + phosphate [cytosol]

310. Cobalamin secretion, periplasmatic
   Cob(I)alamin [cytosol] => Cob(I)alamin [periplasm]

311. Cob(II)alamin diffusion extracellular to periplasm
   Cob(II)alamin [extracellular space] <=> Cob(II)alamin [periplasm]

312. Cob(II)alamin transport via ABC system, periplasmatic
   ATP [cytosol] + Cob(II)alamin [periplasm] + H2O [cytosol] => ADP [cytosol] + Cob(II)alamin [cytosol] + H+ [cytosol] + phosphate [cytosol]

313. Carbamazepine Glucuronide diffusion extracellular to periplasm
   Carbamazepine Glucuronide [extracellular space] <=> Carbamazepine Glucuronide [periplasm]

314. Glucuronate transport in via proton symport Carbamazepine Glucuronide, periplasmatic
   Carbamazepine Glucuronide [periplasm] + H+ [periplasm] => Carbamazepine Glucuronide [cytosol] + H+ [cytosol]

315. beta-glucuronidase reaction product export Carbamazepine, periplasmatic
   Carbamazepine [cytosol] => Carbamazepine [periplasm]

316. Carbamazepine diffusion extracellular to periplasm
   Carbamazepine [extracellular space] <=> Carbamazepine [periplasm]

317. cadmium transport out via ABC system, periplasmatic
   ATP [cytosol] + Cadmium [cytosol] + H2O [cytosol] => ADP [cytosol] + Cadmium [periplasm] + H+ [cytosol] + phosphate [cytosol]

318. Cadmium diffusion extracellular to periplasm
   Cadmium [extracellular space] <=> Cadmium [periplasm]

319. CD6168 Glucuronide diffusion extracellular to periplasm
   CD6168 Glucuronide [extracellular space] <=> CD6168 Glucuronide [periplasm]

320. Glucuronate transport in via proton symport CD6168 Glucuronide, periplasmatic
   CD6168 Glucuronide [periplasm] + H+ [periplasm] => CD6168 Glucuronide [cytosol] + H+ [cytosol]

321. beta-glucuronidase reaction product export CD6168, periplasmatic
   CD6168 [cytosol] => CD6168 [periplasm]

322. CD6168 diffusion extracellular to periplasm
   CD6168 [extracellular space] <=> CD6168 [periplasm]

323. cellobiose diffusion extracellular to periplasm
   cellobiose [extracellular space] <=> cellobiose [periplasm]

324. cellobiose transport via PEPPyr PTS, periplasmatic
   cellobiose [periplasm] + Phosphoenolpyruvate [cytosol] => 6-Phospho-beta-D-glucosyl-(1,4)-D-glucose [cytosol] + Pyruvate [cytosol]

325. L-cysteinylglycine diffusion extracellular to periplasm
   L-cysteinylglycine [extracellular space] <=> L-cysteinylglycine [periplasm]

326. L-cysteinylglycine transport via ABC system, periplasmatic
   ATP [cytosol] + L-cysteinylglycine [periplasm] + H2O [cytosol] => ADP [cytosol] + L-cysteinylglycine [cytosol] + H+ [cytosol] + phosphate [cytosol]

327. Chloramphenicol 3-Glucuronide diffusion extracellular to periplasm
   Chloramphenicol 3-Glucuronide [extracellular space] <=> Chloramphenicol 3-Glucuronide [periplasm]

328. Glucuronate transport in via proton symport Chloramphenicol 3-Glucuronide, periplasmatic
   Chloramphenicol 3-Glucuronide [periplasm] + H+ [periplasm] => Chloramphenicol 3-Glucuronide [cytosol] + H+ [cytosol]

329. beta-glucuronidase reaction product export Chloramphenicol, periplasmatic
   Chloramphenicol [cytosol] => Chloramphenicol [periplasm]

330. Chloramphenicol diffusion extracellular to periplasm
   Chloramphenicol [extracellular space] <=> Chloramphenicol [periplasm]

331. Cholate diffusion extracellular to periplasm
   Cholate [extracellular space] <=> Cholate [periplasm]

332. Bile acid transport, cholate, periplasmatic
   Cholate [periplasm] + H+ [periplasm] <=> Cholate [cytosol] + H+ [cytosol]

333. Choline diffusion extracellular to periplasm
   Choline [extracellular space] <=> Choline [periplasm]

334. choline transport via proton symport, reversible, periplasmatic
   Choline [periplasm] + H+ [periplasm] <=> Choline [cytosol] + H+ [cytosol]

335. Citrate diffusion extracellular to periplasm
   Citrate [extracellular space] <=> Citrate [periplasm]

336. Citrate transport via succinate antiport, periplasmatic
   Citrate [periplasm] + Succinate [cytosol] <=> Citrate [cytosol] + Succinate [periplasm]

337. succinate transport via proton symport (2 H), periplasmatic
   2 H+ [periplasm] + Succinate [periplasm] => 2 H+ [cytosol] + Succinate [cytosol]

338. Succinate transport via diffusion, periplasmatic
   Succinate [cytosol] <=> Succinate [periplasm]

339. Succintate transport via proton symport (3 H), periplasmatic
   3 H+ [periplasm] + Succinate [periplasm] => 3 H+ [cytosol] + Succinate [cytosol]

340. Succinate diffusion extracellular to periplasm
   Succinate [extracellular space] <=> Succinate [periplasm]

341. iron (III) dicitrate transport via ABC system, periplasmatic
   ATP [cytosol] + 2 Citrate [periplasm] + Fe3+ [periplasm] + H2O [cytosol] => ADP [cytosol] + 2 Citrate [cytosol] + Fe3+ [cytosol] + H+ [cytosol] + phosphate [cytosol]

342. Carboxycelecoxib Glucuronide diffusion extracellular to periplasm
   Carboxycelecoxib Glucuronide [extracellular space] <=> Carboxycelecoxib Glucuronide [periplasm]

343. Glucuronate transport in via proton symport Carboxycelecoxib Glucuronide, periplasmatic
   Carboxycelecoxib Glucuronide [periplasm] + H+ [periplasm] => Carboxycelecoxib Glucuronide [cytosol] + H+ [cytosol]

344. beta-glucuronidase reaction product export Carboxycelecoxib, periplasmatic
   Carboxycelecoxib [cytosol] => Carboxycelecoxib [periplasm]

345. Carboxycelecoxib diffusion extracellular to periplasm
   Carboxycelecoxib [extracellular space] <=> Carboxycelecoxib [periplasm]

346. Celecoxib Glucuronide diffusion extracellular to periplasm
   Celecoxib Glucuronide [extracellular space] <=> Celecoxib Glucuronide [periplasm]

347. Glucuronate transport in via proton symport Celecoxib Glucuronide, periplasmatic
   Celecoxib Glucuronide [periplasm] + H+ [periplasm] => Celecoxib Glucuronide [cytosol] + H+ [cytosol]

348. beta-glucuronidase reaction product export Celecoxib, periplasmatic
   Celecoxib [cytosol] => Celecoxib [periplasm]

349. Celecoxib diffusion extracellular to periplasm
   Celecoxib [extracellular space] <=> Celecoxib [periplasm]

350. beta-glucuronidase reaction product export Clopidogrel Carboxylic Acid, periplasmatic
   Clopidogrel Carboxylic Acid [cytosol] => Clopidogrel Carboxylic Acid [periplasm]

351. Clopidogrel Carboxylic Acid diffusion extracellular to periplasm
   Clopidogrel Carboxylic Acid [extracellular space] <=> Clopidogrel Carboxylic Acid [periplasm]

352. Clopidogrel Acyl-Beta-D-Glucuronide diffusion extracellular to periplasm
   Clopidogrel Acyl-Beta-D-Glucuronide [extracellular space] <=> Clopidogrel Acyl-Beta-D-Glucuronide [periplasm]

353. Glucuronate transport in via proton symport Clopidogrel Acyl-Beta-D-Glucuronide, periplasmatic
   Clopidogrel Acyl-Beta-D-Glucuronide [periplasm] + H+ [periplasm] => Clopidogrel Acyl-Beta-D-Glucuronide [cytosol] + H+ [cytosol]

354. Chloride diffusion extracellular to periplasm
   Chloride [extracellular space] <=> Chloride [periplasm]

355. Major Facilitator(MFS) TCDB:2.A.1.14.6, periplasmatic
   Chloride [periplasm] <=> Chloride [cytosol]

356. carbon dioxide diffusion extracellular to periplasm
   CO2 [extracellular space] <=> CO2 [periplasm]

357. CO2 Transporter via Diffusion, periplasmatic
   CO2 [periplasm] <=> CO2 [cytosol]

358. Co2+ diffusion extracellular to periplasm
   Co2+ [extracellular space] <=> Co2+ [periplasm]

359. cobalt transport in/out via permease (no H+), periplasmatic
   Co2+ [cytosol] <=> Co2+ [periplasm]

360. L-Carnitine diffusion extracellular to periplasm
   L-Carnitine [extracellular space] <=> L-Carnitine [periplasm]

361. Carnitine/butyrobetaine antiporter, periplasmatic
   L-Carnitine [periplasm] + gamma-butyrobetaine [cytosol] <=> L-Carnitine [cytosol] + gamma-butyrobetaine [periplasm]

362. gamma-butyrobetaine diffusion extracellular to periplasm
   gamma-butyrobetaine [extracellular space] <=> gamma-butyrobetaine [periplasm]

363. beta-glucuronidase reaction product export cerivastatin-M1, periplasmatic
   cerivastatin-M1 [cytosol] => cerivastatin-M1 [periplasm]

364. cerivastatin-M1 diffusion extracellular to periplasm
   cerivastatin-M1 [extracellular space] <=> cerivastatin-M1 [periplasm]

365. beta-glucuronidase reaction product export cerivastatin-M23, periplasmatic
   cerivastatin-M23 [cytosol] => cerivastatin-M23 [periplasm]

366. cerivastatin-M23 diffusion extracellular to periplasm
   cerivastatin-M23 [extracellular space] <=> cerivastatin-M23 [periplasm]

367. cytosine diffusion extracellular to periplasm
   cytosine [extracellular space] <=> cytosine [periplasm]

368. cytosine transport in via proton symport, periplasmatic
   cytosine [periplasm] + H+ [periplasm] => cytosine [cytosol] + H+ [cytosol]

369. crotonobetaine diffusion extracellular to periplasm
   crotonobetaine [extracellular space] <=> crotonobetaine [periplasm]

370. Crotonobetaine transport, periplasmatic
   crotonobetaine [cytosol] => crotonobetaine [periplasm]

371. Cu2+ diffusion extracellular to periplasm
   Cu2+ [extracellular space] <=> Cu2+ [periplasm]

372. Copper transport via ABC system, periplasmatic
   ATP [cytosol] + Cu2+ [periplasm] + H2O [cytosol] => ADP [cytosol] + Cu2+ [cytosol] + H+ [cytosol] + phosphate [cytosol]

373. Copper export via ATPase, periplasmatic
   ATP [cytosol] + Cu2+ [cytosol] + H2O [cytosol] => ADP [cytosol] + Cu2+ [periplasm] + H+ [cytosol] + phosphate [cytosol]

374. cerivastatin-M1-glucuronide diffusion extracellular to periplasm
   cerivastatin-M1-glucuronide [extracellular space] <=> cerivastatin-M1-glucuronide [periplasm]

375. Glucuronate transport in via proton symport cerivastatin-M1-glucuronide, periplasmatic
   cerivastatin-M1-glucuronide [periplasm] + H+ [periplasm] => cerivastatin-M1-glucuronide [cytosol] + H+ [cytosol]

376. cerivastatin-M23-glucuronide diffusion extracellular to periplasm
   cerivastatin-M23-glucuronide [extracellular space] <=> cerivastatin-M23-glucuronide [periplasm]

377. Glucuronate transport in via proton symport cerivastatin-M23-glucuronide, periplasmatic
   cerivastatin-M23-glucuronide [periplasm] + H+ [periplasm] => cerivastatin-M23-glucuronide [cytosol] + H+ [cytosol]

378. Cytidine diffusion extracellular to periplasm
   Cytidine [extracellular space] <=> Cytidine [periplasm]

379. Cytidine Transport in via Proton Symport, Reversible, periplasmatic
   Cytidine [periplasm] + H+ [periplasm] <=> Cytidine [cytosol] + H+ [cytosol]

380. Clonazepam diffusion extracellular to periplasm
   Clonazepam [extracellular space] <=> Clonazepam [periplasm]

381. Deaminated Amiodarone Glucuronide (M14) diffusion extracellular to periplasm
   Deaminated Amiodarone Glucuronide (M14) [extracellular space] <=> Deaminated Amiodarone Glucuronide (M14) [periplasm]

382. Glucuronate transport in via proton symport Deaminated Amiodarone Glucuronide (M14), periplasmatic
   Deaminated Amiodarone Glucuronide (M14) [periplasm] + H+ [periplasm] => Deaminated Amiodarone Glucuronide (M14) [cytosol] + H+ [cytosol]

383. beta-glucuronidase reaction product export Deaminated Amiodarone (M5), periplasmatic
   Deaminated Amiodarone (M5) [cytosol] => Deaminated Amiodarone (M5) [periplasm]

384. Deaminated Amiodarone (M5) diffusion extracellular to periplasm
   Deaminated Amiodarone (M5) [extracellular space] <=> Deaminated Amiodarone (M5) [periplasm]

385. 2-deoxyadenosine diffusion extracellular to periplasm
   2-deoxyadenosine [extracellular space] <=> 2-deoxyadenosine [periplasm]

386. deoxyadenosine transport in via proton symport reversible, periplasmatic
   2-deoxyadenosine [periplasm] + H+ [periplasm] <=> 2-deoxyadenosine [cytosol] + H+ [cytosol]

387. Diclofenac Acyl Glucuronide diffusion extracellular to periplasm
   Diclofenac Acyl Glucuronide [extracellular space] <=> Diclofenac Acyl Glucuronide [periplasm]

388. Glucuronate transport in via proton symport Diclofenac Acyl Glucuronide, periplasmatic
   Diclofenac Acyl Glucuronide [periplasm] + H+ [periplasm] => Diclofenac Acyl Glucuronide [cytosol] + H+ [cytosol]

389. beta-glucuronidase reaction product export Diclofenac, periplasmatic
   Diclofenac [cytosol] => Diclofenac [periplasm]

390. Diclofenac diffusion extracellular to periplasm
   Diclofenac [extracellular space] <=> Diclofenac [periplasm]

391. deoxycholic acid diffusion extracellular to periplasm
   deoxycholic acid [extracellular space] <=> deoxycholic acid [periplasm]

392. Deoxycytidine diffusion extracellular to periplasm
   Deoxycytidine [extracellular space] <=> Deoxycytidine [periplasm]

393. deoxycytidine transport in via proton symport reversible, periplasmatic
   Deoxycytidine [periplasm] + H+ [periplasm] <=> Deoxycytidine [cytosol] + H+ [cytosol]

394. Di-N-Desethylamiodarone Glucuronide Conjugate (DDEA_Glc)  diffusion extracellular to periplasm
   Di-N-Desethylamiodarone Glucuronide Conjugate (DDEA_Glc) [extracellular space] <=> Di-N-Desethylamiodarone Glucuronide Conjugate (DDEA_Glc) [periplasm]

395. Glucuronate transport in via proton symport Di-N-Desethylamiodarone Glucuronide Conjugate (DDEA_Glc), periplasmatic
   Di-N-Desethylamiodarone Glucuronide Conjugate (DDEA_Glc) [periplasm] + H+ [periplasm] => Di-N-Desethylamiodarone Glucuronide Conjugate (DDEA_Glc) [cytosol] + H+ [cytosol]

396. beta-glucuronidase reaction product export Di-N-Desethylamiodarone (DDEA), periplasmatic
   Di-N-Desethylamiodarone (DDEA) [cytosol] => Di-N-Desethylamiodarone (DDEA) [periplasm]

397. Di-N-Desethylamiodarone (DDEA)  diffusion extracellular to periplasm
   Di-N-Desethylamiodarone (DDEA) [extracellular space] <=> Di-N-Desethylamiodarone (DDEA) [periplasm]

398. Desmethylastemozole Glucuronide diffusion extracellular to periplasm
   Desmethylastemozole Glucuronide [extracellular space] <=> Desmethylastemozole Glucuronide [periplasm]

399. Glucuronate transport in via proton symport Desmethylastemozole Glucuronide, periplasmatic
   Desmethylastemozole Glucuronide [periplasm] + H+ [periplasm] => Desmethylastemozole Glucuronide [cytosol] + H+ [cytosol]

400. beta-glucuronidase reaction product export Desmethylastemizole, periplasmatic
   Desmethylastemizole [cytosol] => Desmethylastemizole [periplasm]

401. Desmethylastemizole diffusion extracellular to periplasm
   Desmethylastemizole [extracellular space] <=> Desmethylastemizole [periplasm]

402. Gemcitabine diffusion extracellular to periplasm
   Gemcitabine [extracellular space] <=> Gemcitabine [periplasm]

403. Cytidine Deaminase (Gemcitabine), periplasmatic
   Gemcitabine + H2O + H+ => 2,2-Difluorodeoxyuridine + Ammonium  (periplasm)

404. 2,2-Difluorodeoxyuridine diffusion extracellular to periplasm
   2,2-Difluorodeoxyuridine [extracellular space] <=> 2,2-Difluorodeoxyuridine [periplasm]

405. glycochenodeoxycholate diffusion extracellular to periplasm
   glycochenodeoxycholate [extracellular space] <=> glycochenodeoxycholate [periplasm]

406. Deoxyguanosine diffusion extracellular to periplasm
   Deoxyguanosine [extracellular space] <=> Deoxyguanosine [periplasm]

407. deoxyguanosine transport in via proton symport, periplasmatic
   Deoxyguanosine [periplasm] + H+ [periplasm] => Deoxyguanosine [cytosol] + H+ [cytosol]

408. 5,6-Dihydro-5-fluorouracil diffusion extracellular to periplasm
   5,6-Dihydro-5-fluorouracil [extracellular space] <=> 5,6-Dihydro-5-fluorouracil [periplasm]

409. 5,6-Dihydro 5-Fluoro Uracil Transport via Faciliated Diffusion, periplasmatic
   5,6-Dihydro-5-fluorouracil [periplasm] <=> 5,6-Dihydro-5-fluorouracil [cytosol]

410. Digoxin 16-Glucuronide diffusion extracellular to periplasm
   Digoxin 16-Glucuronide [extracellular space] <=> Digoxin 16-Glucuronide [periplasm]

411. Glucuronate transport in via proton symport Digoxin 16-Glucuronide, periplasmatic
   Digoxin 16-Glucuronide [periplasm] + H+ [periplasm] => Digoxin 16-Glucuronide [cytosol] + H+ [cytosol]

412. beta-glucuronidase reaction product export Digoxin, periplasmatic
   Digoxin [cytosol] => Digoxin [periplasm]

413. Digoxin diffusion extracellular to periplasm
   Digoxin [extracellular space] <=> Digoxin [periplasm]

414. Deoxyinosine diffusion extracellular to periplasm
   Deoxyinosine [extracellular space] <=> Deoxyinosine [periplasm]

415. deoxyinosine transport in via proton symport, periplasmatic
   Deoxyinosine [periplasm] + H+ [periplasm] => Deoxyinosine [cytosol] + H+ [cytosol]

416. Deleobuvir Glucuronide diffusion extracellular to periplasm
   Deleobuvir Glucuronide [extracellular space] <=> Deleobuvir Glucuronide [periplasm]

417. Glucuronate transport in via proton symport Deleobuvir Glucuronide, periplasmatic
   Deleobuvir Glucuronide [periplasm] + H+ [periplasm] => Deleobuvir Glucuronide [cytosol] + H+ [cytosol]

418. beta-glucuronidase reaction product export Deleobuvir, periplasmatic
   Deleobuvir [cytosol] => Deleobuvir [periplasm]

419. Deleobuvir diffusion extracellular to periplasm
   Deleobuvir [extracellular space] <=> Deleobuvir [periplasm]

420. Dimethylamine diffusion extracellular to periplasm
   Dimethylamine [extracellular space] <=> Dimethylamine [periplasm]

421. Dimethylamine transport via proton symport, reversible, periplasmatic
   Dimethylamine [periplasm] + H+ [periplasm] <=> Dimethylamine [cytosol] + H+ [cytosol]

422. Dimethyl sulfoxide diffusion extracellular to periplasm
   Dimethyl sulfoxide [extracellular space] <=> Dimethyl sulfoxide [periplasm]

423. Dimethyl sulfide diffusion extracellular to periplasm
   Dimethyl sulfide [extracellular space] <=> Dimethyl sulfide [periplasm]

424. beta-glucuronidase reaction product export 5-O-Desmethyl Donepezil, periplasmatic
   5-O-Desmethyl Donepezil [cytosol] => 5-O-Desmethyl Donepezil [periplasm]

425. 5-O-Desmethyl Donepezil diffusion extracellular to periplasm
   5-O-Desmethyl Donepezil [extracellular space] <=> 5-O-Desmethyl Donepezil [periplasm]

426. beta-glucuronidase reaction product export 6-O-Desmethyldonepezil, periplasmatic
   6-O-Desmethyldonepezil [cytosol] => 6-O-Desmethyldonepezil [periplasm]

427. 6-O-Desmethyldonepezil diffusion extracellular to periplasm
   6-O-Desmethyldonepezil [extracellular space] <=> 6-O-Desmethyldonepezil [periplasm]

428. Donepezil Metabolite M11 diffusion extracellular to periplasm
   Donepezil Metabolite M11 [extracellular space] <=> Donepezil Metabolite M11 [periplasm]

429. Glucuronate transport in via proton symport Donepezil Metabolite M11, periplasmatic
   Donepezil Metabolite M11 [periplasm] + H+ [periplasm] => Donepezil Metabolite M11 [cytosol] + H+ [cytosol]

430. Donepezil Metabolite M12 diffusion extracellular to periplasm
   Donepezil Metabolite M12 [extracellular space] <=> Donepezil Metabolite M12 [periplasm]

431. Glucuronate transport in via proton symport Donepezil Metabolite M12, periplasmatic
   Donepezil Metabolite M12 [periplasm] + H+ [periplasm] => Donepezil Metabolite M12 [cytosol] + H+ [cytosol]

432. Donepezil Metabolite M13 diffusion extracellular to periplasm
   Donepezil Metabolite M13 [extracellular space] <=> Donepezil Metabolite M13 [periplasm]

433. Glucuronate transport in via proton symport Donepezil Metabolite M13, periplasmatic
   Donepezil Metabolite M13 [periplasm] + H+ [periplasm] => Donepezil Metabolite M13 [cytosol] + H+ [cytosol]

434. Donepezil Metabolite M14 diffusion extracellular to periplasm
   Donepezil Metabolite M14 [extracellular space] <=> Donepezil Metabolite M14 [periplasm]

435. Glucuronate transport in via proton symport Donepezil Metabolite M14, periplasmatic
   Donepezil Metabolite M14 [periplasm] + H+ [periplasm] => Donepezil Metabolite M14 [cytosol] + H+ [cytosol]

436. beta-glucuronidase reaction product export Donepezil Metabolite M9, periplasmatic
   Donepezil Metabolite M9 [cytosol] => Donepezil Metabolite M9 [periplasm]

437. Donepezil Metabolite M9 diffusion extracellular to periplasm
   Donepezil Metabolite M9 [extracellular space] <=> Donepezil Metabolite M9 [periplasm]

438. Etravarine Dihydroxylated Glucuronide diffusion extracellular to periplasm
   Etravarine Dihydroxylated Glucuronide [extracellular space] <=> Etravarine Dihydroxylated Glucuronide [periplasm]

439. Glucuronate transport in via proton symport Etravarine Dihydroxylated Glucuronide, periplasmatic
   Etravarine Dihydroxylated Glucuronide [periplasm] + H+ [periplasm] => Etravarine Dihydroxylated Glucuronide [cytosol] + H+ [cytosol]

440. beta-glucuronidase reaction product export Etravarine Dihydroxylated (M4  M5  M6), periplasmatic
   Etravarine Dihydroxylated (M4, M5, M6) [cytosol] => Etravarine Dihydroxylated (M4, M5, M6) [periplasm]

441. Etravarine Dihydroxylated (M4, M5, M6) diffusion extracellular to periplasm
   Etravarine Dihydroxylated (M4, M5, M6) [extracellular space] <=> Etravarine Dihydroxylated (M4, M5, M6) [periplasm]

442. Dihydroxyvoriconazole Glucuronide diffusion extracellular to periplasm
   Dihydroxyvoriconazole Glucuronide [extracellular space] <=> Dihydroxyvoriconazole Glucuronide [periplasm]

443. Glucuronate transport in via proton symport Dihydroxyvoriconazole Glucuronide, periplasmatic
   Dihydroxyvoriconazole Glucuronide [periplasm] + H+ [periplasm] => Dihydroxyvoriconazole Glucuronide [cytosol] + H+ [cytosol]

444. beta-glucuronidase reaction product export Dihydroxyvoriconazole, periplasmatic
   Dihydroxyvoriconazole [cytosol] => Dihydroxyvoriconazole [periplasm]

445. Dihydroxyvoriconazole diffusion extracellular to periplasm
   Dihydroxyvoriconazole [extracellular space] <=> Dihydroxyvoriconazole [periplasm]

446. 2-deoxy-D-ribose diffusion extracellular to periplasm
   2-deoxy-D-ribose [extracellular space] <=> 2-deoxy-D-ribose [periplasm]

447. Deoxyribose transport via ABC system, periplasmatic
   ATP [cytosol] + 2-deoxy-D-ribose [periplasm] + H2O [cytosol] => ADP [cytosol] + 2-deoxy-D-ribose [cytosol] + H+ [cytosol] + phosphate [cytosol]